Pathway: Phosphonate and phosphinate metabolism - Bradyrhizobium sp. BF49
KEGG pathway brad00440
Organism: Bradyrhizobium sp. BF49 (Prokaryotes > Bacteria > Alphaproteobacteria > Bradyrhizobium)
Projected from a reference pathway through KEGG orthologs, so not all of it need apply to this organism.
Class: Metabolism > Metabolism of other amino acids

Natural products containing carbon-phosphorous bonds, so-called C-P compounds, are derivatives of phosphonate and phosphinate with substitution of alkyl group for hydrogen of phosphorus-hydrogen bonds. C-P compounds have been found in many organisms, but only protists and bacteria, mostly Actinobacteria, have biosynthetic capacity. A common reaction in the biosynthetic pathway is C-P bond forming reaction from phosphoenolpyruvate (PEP) to phosphonopyruvate (PnPy) catalyzed by PEP phosphomutase. 2-Aminoethylphosphonate (AEP) is the most abundant C-P compound in the natural world. AEP derivatives include phosphonoprotein, phosphonoglycan, and phosphonolipid. Other known C-P compounds are bioactive substances used in medicine (antibiotics) and agriculture (herbicide) such as fosfomycin, FR-33289, rhizocticin, and bialaphos.

## Reactions
Methylphosphonate => alpha-D-Ribose 1-methylphosphonate 5-triphosphate. ATP + Methylphosphonate <=> alpha-D-Ribose 1-methylphosphonate 5-triphosphate + Adenine (R10185, EC 2.7.8.37). Catalysed by alpha-D-ribose 1-methylphosphonate 5-triphosphate synthase subunit PhnL: BF49_3422; alpha-D-ribose 1-methylphosphonate 5-triphosphate synthase subunit PhnI: BF49_3425; alpha-D-ribose 1-methylphosphonate 5-triphosphate synthase subunit PhnH: BF49_3426; alpha-D-ribose 1-methylphosphonate 5-triphosphate synthase subunit PhnG: BF49_3427.
alpha-D-Ribose 1-methylphosphonate 5-triphosphate => alpha-D-Ribose 1-methylphosphonate 5-phosphate. alpha-D-Ribose 1-methylphosphonate 5-triphosphate + H2O <=> alpha-D-Ribose 1-methylphosphonate 5-phosphate + Diphosphate (R10186, EC 3.6.1.63). Catalysed by alpha-D-ribose 1-methylphosphonate 5-triphosphate diphosphatase: BF49_3421, BF49_3434.
alpha-D-Ribose 1-methylphosphonate 5-phosphate => Methane + alpha-D-Ribose 1,2-cyclic phosphate 5-phosphate. alpha-D-Ribose 1-methylphosphonate 5-phosphate + S-Adenosyl-L-methionine + Reduced acceptor <=> alpha-D-Ribose 1,2-cyclic phosphate 5-phosphate + Methane + L-Methionine + 5'-Deoxyadenosine + Acceptor (R10204, EC 4.7.1.1). Catalysed by alpha-D-ribose 1-methylphosphonate 5-phosphate C-P lyase: BF49_3424.
alpha-D-Ribose 1,2-cyclic phosphate 5-phosphate => D-Ribose 1,5-bisphosphate. alpha-D-Ribose 1,2-cyclic phosphate 5-phosphate + H2O <=> D-Ribose 1,5-bisphosphate (R10205, EC 3.1.4.55). Catalysed by phosphoribosyl 1,2-cyclic phosphate phosphodiesterase: BF49_6992.
